# Cardiolipin Biosynthesis CL(18:0/22:5(7Z,10Z,13Z,16Z,19Z)/22:5(7Z,10Z,13Z,16Z,19Z)/22:5(7Z,10Z,13Z,16Z,19Z)) (SMP0028374, PW029251)

Organism: Homo sapiens
Category: Metabolic

## Summary
Cardiolipin (CL) is an important component of the inner mitochondrial membrane where it constitutes about 20% of the total lipid composition. It is essential for the optimal function of numerous enzymes that are involved in mitochondrial energy metabolism. (Wikipedia) Cardiolipin biosynthesis occurs mainly in the mitochondria, but there also exists an alternative synthesis route for CDP-diacylglycerol that takes place in the endoplasmic reticulum. This second route may supplement this pathway. All membrane-localized enzymes are coloured dark green in the image. First, dihydroxyacetone phosphate (or glycerone phosphate) from glycolysis is used by the cytosolic enzyme glycerol-3-phosphate dehydrogenase [NAD(+)] to synthesize sn-glycerol 3-phosphate. Second, the mitochondrial outer membrane enzyme glycerol-3-phosphate acyltransferase esterifies an acyl-group to the sn-1 position of sn-glycerol 3-phosphate to form 1-acyl-sn-glycerol 3-phosphate (lysophosphatidic acid or LPA). Third, the enzyme 1-acyl-sn-glycerol-3-phosphate acyltransferase converts LPA into phosphatidic acid (PA or 1,2-diacyl-sn-glycerol 3-phosphate) by esterifying an acyl-group to the sn-2 position of the glycerol backbone. PA is then transferred to the inner mitochondrial membrane to continue cardiolipin synthesis. Fourth, magnesium-dependent phosphatidate cytidylyltransferase catalyzes the conversion of PA into CDP-diacylglycerol. Fifth, CDP-diacylglycerol--glycerol-3-phosphate 3-phosphatidyltransferase synthesizes phosphatidylglycerophosphate (PGP). Sixth, phosphatidylglycerophosphatase and protein-tyrosine phosphatase dephosphorylates PGP to form phosphatidylglycerol (PG). Last, cardiolipin synthase catalyzes the synthesis of cardiolipin by transferring a phosphatidyl group from a second CDP-diacylglycerol to PG. It requires a divalent metal cation cofactor.

## Proteins
Phosphatidate cytidylyltransferase 2 (CDS2, O95674); Cardiolipin synthase (CRLS1, Q9UJA2); CDP-diacylglycerol--glycerol-3-phosphate 3-phosphatidyltransferase, mitochondrial (PGS1, Q32NB8); Glycerol-3-phosphate acyltransferase 1, mitochondrial (GPAM, Q9HCL2); Glycerol-3-phosphate dehydrogenase [NAD(+)], cytoplasmic (GPD1, P21695); Phosphatidylglycerophosphatase and protein-tyrosine phosphatase 1 (PTPMT1, Q8WUK0); 1-acyl-sn-glycerol-3-phosphate acyltransferase epsilon (AGPAT5, Q9NUQ2)

## Metabolites
CDP-DG(18:0/22:5(7Z,10Z,13Z,16Z,19Z)); CDP-DG(22:5(7Z,10Z,13Z,16Z,19Z)/22:5(7Z,10Z,13Z,16Z,19Z)); CL(18:0/22:5(7Z,10Z,13Z,16Z,19Z)/22:5(7Z,10Z,13Z,16Z,19Z)/22:5(7Z,10Z,13Z,16Z,19Z)); Clupanodonoyl-CoA; Coenzyme A; Cytidine monophosphate; Cytidine triphosphate; Dihydroxyacetone phosphate; Glycerol 3-phosphate; Hydrogen Ion; LPA(18:0/0:0); NAD; NADH; PA(18:0/22:5(7Z,10Z,13Z,16Z,19Z)); PG(18:0/22:5(7Z,10Z,13Z,16Z,19Z)); PGP(18:0/22:5(7Z,10Z,13Z,16Z,19Z)); Phosphate; Pyrophosphate; Stearoyl-CoA; Water

## Steps
1. NADH + Dihydroxyacetone phosphate + Hydrogen Ion => NAD + Glycerol 3-phosphate; enzyme: Glycerol-3-phosphate dehydrogenase [NAD(+)], cytoplasmic (GPD1)
2. Stearoyl-CoA + Glycerol 3-phosphate => Coenzyme A + LPA(18:0/0:0); enzyme: Glycerol-3-phosphate acyltransferase 1, mitochondrial (GPAM)
3. Clupanodonoyl-CoA + LPA(18:0/0:0) => Coenzyme A + PA(18:0/22:5(7Z,10Z,13Z,16Z,19Z)); enzyme: 1-acyl-sn-glycerol-3-phosphate acyltransferase epsilon (AGPAT5)
4. PA(18:0/22:5(7Z,10Z,13Z,16Z,19Z)) + Cytidine triphosphate => CDP-DG(18:0/22:5(7Z,10Z,13Z,16Z,19Z)) + Pyrophosphate; enzyme: Phosphatidate cytidylyltransferase 2 (CDS2); EC 2.7.7.41
5. CDP-DG(18:0/22:5(7Z,10Z,13Z,16Z,19Z)) + Glycerol 3-phosphate => Cytidine monophosphate + PGP(18:0/22:5(7Z,10Z,13Z,16Z,19Z)); enzyme: CDP-diacylglycerol--glycerol-3-phosphate 3-phosphatidyltransferase, mitochondrial (PGS1); EC 2.7.8.5
6. Water + PGP(18:0/22:5(7Z,10Z,13Z,16Z,19Z)) => PG(18:0/22:5(7Z,10Z,13Z,16Z,19Z)) + Phosphate; enzyme: Phosphatidylglycerophosphatase and protein-tyrosine phosphatase 1 (PTPMT1)
7. PG(18:0/22:5(7Z,10Z,13Z,16Z,19Z)) + CDP-DG(22:5(7Z,10Z,13Z,16Z,19Z)/22:5(7Z,10Z,13Z,16Z,19Z)) => Cytidine monophosphate + CL(18:0/22:5(7Z,10Z,13Z,16Z,19Z)/22:5(7Z,10Z,13Z,16Z,19Z)/22:5(7Z,10Z,13Z,16Z,19Z)); enzyme: Cardiolipin synthase (CRLS1)

## Linked pathways
Glycolysis via Dihydroxyacetone phosphate

## References
PMID 16678169, PMID 21173190, PMID 22409430, PMID 18238778, PMID 16460752, PMID 24549054, PMID 7772607, PMID 14702039, PMID 17974005